tRNA charging in an organism or community that the file does not name
Subsystem of BO (cumbof/muODE), a genome-scale metabolic model of an organism or community that the file does not name. It holds 21 reactions and 21 genes.

1. L-Tyrosine:tRNA(Tyr) ligase (AMP-forming), EC 6.1.1.1
   ATP + L-Tyrosine + tRNA(Tyr) ⇌ H+ + AMP + PPi + L-Tyrosyl-tRNA(Tyr)  (cytosol)
   Genes: CP012938_1_3248

2. L-Alanine:tRNA(Ala) ligase (AMP-forming), EC 6.1.1.7
   ATP + L-Alanine + tRNA(Ala) ⇌ H+ + AMP + PPi + L-Alanyl-tRNA  (cytosol)
   Genes: CP012938_1_4205

3. L-Arginine:tRNA(Arg) ligase (AMP-forming), EC 6.1.1.19
   ATP + L-Arginine + tRNA(Arg) ⇌ H+ + AMP + PPi + L-Arginyl-tRNA  (cytosol)
   Genes: CP012938_1_2854

4. L-Aspartate:tRNAAsn ligase (AMP-forming), EC 6.1.1.23, 6.1.1.12
   ATP + L-Aspartate + tRNA(Asn) → H+ + AMP + PPi + Asp-tRNA(Asn)  (cytosol)
   Genes: CP012938_1_765

5. L-Asparagine:tRNA(Asn) ligase (AMP-forming), EC 6.1.1.22
   ATP + L-Asparagine + tRNA(Asn) ⇌ H+ + AMP + PPi + Asn-tRNA(Asn)  (cytosol)
   Genes: CP012938_1_3915

6. L-Cysteine:tRNA(Cys) ligase (AMP-forming), EC 6.1.1.16
   ATP + L-Cysteine + tRNA(Cys) ⇌ H+ + AMP + PPi + L-Cysteinyl-tRNA(Cys)  (cytosol)
   Genes: CP012938_1_3420

7. L-Glutamine:tRNA(Gln) ligase (AMP-forming), EC 6.1.1.18
   ATP + L-Glutamine + tRNA(Gln) ⇌ H+ + AMP + PPi + Gln-tRNA(Gln)  (cytosol)
   Genes: CP012938_1_1319

8. Glycine:tRNA(Gly) ligase (AMP-forming), EC 6.1.1.14
   ATP + Glycine + tRNA(Gly) → H+ + AMP + PPi + Glycyl-tRNA(Gly)  (cytosol)
   Genes: CP012938_1_3645

9. L-Histidine:tRNA(His) ligase (AMP-forming), EC 6.1.1.21
   ATP + L-Histidine + tRNA(His) ⇌ H+ + AMP + PPi + L-Histidyl-tRNA(His)  (cytosol)
   Genes: CP012938_1_1869

10. L-Isoleucine:tRNA(Ile) ligase (AMP-forming), EC 6.1.1.5
   ATP + L-Isoleucine + tRNA(Ile) → H+ + AMP + PPi + L-Isoleucyl-tRNA(Ile)  (cytosol)
   Genes: CP012938_1_4520 or CP012938_1_808

11. L-Leucine:tRNA(Leu) ligase (AMP-forming), EC 6.1.1.4
   ATP + L-Leucine + tRNA(Leu) ⇌ H+ + AMP + PPi + L-Leucyl-tRNA  (cytosol)
   Genes: CP012938_1_3162

12. L-Methionine:tRNAMet ligase (AMP-forming), EC 6.1.1.10
   ATP + L-Methionine + tRNA(Met) ⇌ H+ + AMP + PPi + L-Methionyl-tRNA  (cytosol)
   Genes: CP012938_1_2957

13. L-Phenylalanine:tRNA(Ala) ligase (AMP-forming), EC 6.1.1.20
   ATP + L-Phenylalanine + tRNA(Phe) ⇌ H+ + AMP + PPi + L-Phenylalanyl-tRNA(Phe)  (cytosol)
   Genes: CP012938_1_1064 and CP012938_1_1718

14. L-Proline:tRNA(Pro) ligase (AMP-forming), EC 6.1.1.15
   ATP + L-Proline + tRNA(Pro) ⇌ 2 H+ + AMP + PPi + L-Prolyl-tRNA(Pro)  (cytosol)
   Genes: CP012938_1_705

15. L-Serine:tRNA(Ser) ligase (AMP-forming), EC 6.1.1.11
   ATP + L-Serine + tRNA(Ser) ⇌ 2 H+ + AMP + PPi + L-Seryl-tRNA(Ser)  (cytosol)
   Genes: CP012938_1_4467

16. L-Threonine:tRNA(Thr) ligase (AMP-forming), EC 6.1.1.3
   ATP + L-Threonine + tRNA(Thr) ⇌ 2 H+ + AMP + PPi + L-Threonyl-tRNA(Thr)  (cytosol)
   Genes: CP012938_1_270

17. L-Tryptophan -tRNA(Trp) ligase (AMP-forming), EC 6.1.1.2
   ATP + L-Tryptophan + tRNA(Trp) → H+ + AMP + PPi + L-Tryptophanyl-tRNA(Trp)  (cytosol)
   Genes: CP012938_1_3908

18. L-Valine:tRNAVal ligase (AMP-forming), EC 6.1.1.9
   ATP + L-Valine + tRNA(Val) ⇌ H+ + AMP + PPi + L-Valyl-tRNA(Val)  (cytosol)
   Genes: CP012938_1_4520 or CP012938_1_808

19. L-Aspartate:tRNA(Asp) ligase (AMP-forming), EC 6.1.1.23, 6.1.1.12
   ATP + L-Aspartate + tRNA(Asp) ⇌ H+ + AMP + PPi + L-Aspartyl-tRNA(Asp)  (cytosol)
   Genes: CP012938_1_765

20. L-Glutamate:tRNA(Glu) ligase (AMP-forming), EC 6.1.1.17
   ATP + L-Glutamate + tRNA-Glu → H+ + AMP + PPi + L-Glutamyl-tRNA-Glu  (cytosol)
   Genes: CP012938_1_2758

21. Lysyl-tRNA synthetase, EC 6.1.1.6
   ATP + L-Lysine + tRNA(Lys) ⇌ H+ + AMP + PPi + L-Lysine-tRNA (Lys)  (cytosol)
   Genes: CP012938_1_2150